CL_bin_4_pep (JianfengLiu1/Biohydrogen_GEMs_iMeta): Galactose metabolism
Organism: an organism or community that the file does not name
4 reactions and 2 genes.
The model file names no subsystems; reactions are grouped by the subsystem or pathway that their identifiers have in BiGG, VMH, KEGG or MetaCyc, so a group may be only a fragment of its pathway.

1. Galactose-6-phosphate isomerase (GAL6PI)
   D-Galactose 6-phosphate ⇌ D-Tagatose 6-phosphate  (cytosol)
   MetaNetX MNXR99928

2. CT6PT
   CTP + D-Tagatose 6-phosphate → CDP + H+ + D-Tagatose 1,6-biphosphate  (cytosol)
   Genes: CL_bin_4_GM001426

3. UT6PT
   D-Tagatose 6-phosphate + UTP → H+ + D-Tagatose 1,6-biphosphate + UDP  (cytosol)
   Genes: CL_bin_4_GM001426

4. Aldose 1-epimerase (galactose) (GALM2), EC 5.1.3.3
   Beta D-Galactose → D-Galactose  (cytosol)
   Genes: CL_bin_4_GM001186
   Rhea 28675, 28676; MetaNetX MNXR99987

Genes: CL_bin_4_GM001426, CL_bin_4_GM001186